Glycerolipid metabolism in Xylanimonas cellulosilytica (strain DSM 15894 / CECT 5975 / LMG 20990 / XIL07)
Subsystem of Path2Models BMID000000140395, a genome-scale metabolic model of Xylanimonas cellulosilytica (strain DSM 15894 / CECT 5975 / LMG 20990 / XIL07). It holds 10 reactions and 20 genes.
The model assigns no subsystems; reactions are grouped by the KEGG pathway of their KEGG reaction, so a group may be only a fragment of its pathway. Arrows are two-way because the pipeline did not curate directions.

1. ATP:(R)-glycerate 3-phosphotransferase, EC 2.7.1.31
   H(+) + 3-phospho-D-glycerate + ADP <=> D-glycerate + ATP  (intracellular)
   Genes: Xcel_2626 or MetaCyc_GHA2_2675_MONOMER

2. D-Glyceraldehyde:NAD+ oxidoreductase, EC 1.2.1.3
   H2O + D-glyceraldehyde + NAD(+) <=> 2 H(+) + NADH(2-) + D-glycerate  (intracellular)
   Genes: Xcel_0913

3. glycerol:NAD+ 2-oxidoreductase, EC 1.1.1.1, 1.1.1.14, 1.1.1.287, 1.1.1.6, 1.1.99.22
   H(+) + NADH(2-) + glycerone <=> NAD(+) + alditol  (intracellular)

4. ATP:glycerol 3-phosphotransferase, EC 2.7.1.30
   H(+) + sn-glycerol 3-phosphate(2-) + ADP <=> ATP + alditol  (intracellular)
   Genes: Xcel_0389 or MetaCyc_GHA2_400_MONOMER

5. sn-glycerol-3-phosphate phosphohydrolase, EC 3.1.3.21
   H2O + sn-glycerol 3-phosphate(2-) <=> alditol + phosphate  (intracellular)
   Genes: Xcel_0389

6. acyl-CoA:1-acyl-sn-glycerol-3-phosphate 2-O-acyltransferase, EC 2.3.1.51
   a 1,2-diacylglycerol-3-phosphate + CoA <=> 1-acyl-sn-glycerol 3-phosphate + acyl-CoA  (intracellular)
   Genes: Xcel_0053 or Xcel_2000

7. acyl-CoA:sn-glycerol-3-phosphate 1-O-acyltransferase, EC 2.3.1.15
   CoA + 1-acyl-sn-glycerol 3-phosphate <=> acyl-CoA + sn-glycerol 3-phosphate(2-)  (intracellular)

8. ATP:glycerone phosphotransferase, EC 2.7.1.29
   H(+) + ADP + glycerone phosphate <=> ATP + glycerone  (intracellular)
   Genes: Xcel_0080 or Xcel_0081 or Xcel_1154 or Xcel_1155 or MetaCyc_GHA2_83_MONOMER or MetaCyc_GHA2_1181_MONOMER or MetaCyc_GHA2_84_MONOMER or MetaCyc_GHA2_1180_MONOMER

9. Digalactosyl-diacylglycerol galactohydrolase, EC 3.2.1.22
   3-[alpha-D-galactosyl-(1->6)-beta-D-galactosyl]-1,2-diacyl-sn-glycerol + H2O <=> D-galactopyranose + 1,2-diacyl-3-beta-D-galactosyl-sn-glycerol  (intracellular)
   Genes: Xcel_2118 or Xcel_2915

10. ATP:1,2-diacylglycerol 3-phosphotransferase, EC 2.7.1.107
   H(+) + a 1,2-diacylglycerol-3-phosphate + ADP <=> ATP + 1,2-diacyl-sn-glycerol  (intracellular)
   Genes: MetaCyc_GHA2_1809_MONOMER or MetaCyc_GHA2_3289_MONOMER or MetaCyc_GHA2_3305_MONOMER